One subsystem of AGORA2 Staphylococcus aureus subsp aureus 120, a genome-scale metabolic model of Staphylococcus aureus subsp aureus 120, version 2.01: 9 reactions and 8 genes.

reaction | equation | compartment | EC | gene rule | PMID
acetyl-CoA C-acyltransferase (butanoyl-CoA) (r) | Acetyl-CoA + Butanoyl-CoA <-> 3-Oxohexanoyl-CoA + CoA | cytosol | 2.3.1.16 | (B703_RS0109135 or B703_RS0108490 or B703_RS0106420) or (B703_RS0106420 or B703_RS0109135) | -
acetyl-CoA C-acyltransferase (hexanoyl-CoA) (r) | Acetyl-CoA + Hexanoyl-CoA (n-C6:0CoA) <-> 3-Oxooctanoyl-CoA + CoA | cytosol | 2.3.1.16 | B703_RS0106420 or B703_RS0108490 or B703_RS0109135 | -
acetyl-CoA C-acyltransferase (octanoyl-CoA) (r) | Acetyl-CoA + Octanoyl-CoA (n-C8:0CoA) <-> 3-Oxodecanoyl-CoA + CoA | cytosol | 2.3.1.16 | B703_RS0109135 or B703_RS0108490 or B703_RS0106420 | -
acetyl-CoA C-acyltransferase (decanoyl-CoA) (r) | Acetyl-CoA + Decanoyl-CoA (n-C10:0CoA) <-> 3-Oxododecanoyl-CoA + CoA | cytosol | 2.3.1.16 | B703_RS0109135 or B703_RS0108490 or B703_RS0106420 | -
acetyl-CoA C-acyltransferase (dodecanoyl-CoA) (r) | Acetyl-CoA + Dodecanoyl-CoA (n-C12:0CoA) <-> 3-Oxotetradecanoyl-CoA + CoA | cytosol | 2.3.1.16 | B703_RS0109135 or B703_RS0106420 or B703_RS0108490 | -
acetyl-CoA C-acyltransferase (tetradecanoyl-CoA) (r) | Acetyl-CoA + Tetradecanoyl-CoA (n-C14:0CoA) <-> 3-oxopalmitoyl-CoA(4-) + CoA | cytosol | 2.3.1.16 | B703_RS0108490 or B703_RS0106420 or B703_RS0109135 | -
Acetyl Coenzyme A Carboxylase | Acetyl-CoA + ATP + Bicarbonate -> ADP + H+ + Malonyl-CoA + phosphate | cytosol | 6.4.1.2 | B703_RS0102295 or B703_RS0102290 | -
Malonyl Coenzyme A-Acp Transacylase | acyl carrier protein + Malonyl-CoA <-> CoA + Malonyl-[acyl-carrier protein] | cytosol | 2.3.1.85 | B703_RS0100495 | -
Acetyl Coenzyme A Acp Transacylase | acyl carrier protein + Acetyl-CoA <-> Acetyl-ACP + CoA | cytosol | 2.3.1.38 | B703_RS0105480 and B703_RS0105475 | -

Genes: B703_RS0109135, B703_RS0108490, B703_RS0106420, B703_RS0102295, B703_RS0102290, B703_RS0105480, B703_RS0105475, B703_RS0100495

Subsystem: Fatty acid oxidation